A KEGG organism pathway
Organism: Colwellia psychrerythraea (Prokaryotes > Bacteria > other Gammaproteobacteria > Colwellia) (part 1 of 2)
Projected from a reference pathway through KEGG orthologs, so not all of it need apply to this organism.

## Reaction sequence 1
1. beta-D-Glucose 6-phosphate <=> D-Glucono-1,5-lactone 6-phosphate. beta-D-Glucose 6-phosphate + NADP+ <=> D-Glucono-1,5-lactone 6-phosphate + NADPH + H+ (R02736, EC 1.1.1.363, 1.1.1.49). Catalysed by glucose-6-phosphate 1-dehydrogenase: zwf (CPS_2281). Alternatively: beta-D-Glucose 6-phosphate + NAD+ <=> D-Glucono-1,5-lactone 6-phosphate + NADH + H+ (R10907, EC 1.1.1.363). Catalysed by glucose-6-phosphate 1-dehydrogenase: zwf.
2. D-Glucono-1,5-lactone 6-phosphate <=> 6-Phospho-D-gluconate. D-Glucono-1,5-lactone 6-phosphate + H2O <=> 6-Phospho-D-gluconate (R02035, EC 3.1.1.31). Catalysed by 6-phosphogluconolactonase: pgl (CPS_2282).
3. 6-Phospho-D-gluconate <=> D-Ribulose 5-phosphate. 6-Phospho-D-gluconate + NADP+ <=> D-Ribulose 5-phosphate + CO2 + NADPH + H+ (R01528, EC 1.1.1.44). Catalysed by 6-phosphogluconate dehydrogenase: gnd (CPS_2341). Alternatively: 6-Phospho-D-gluconate + NAD+ <=> D-Ribulose 5-phosphate + CO2 + NADH + H+ (R10221, EC 1.1.1.343). Catalysed by 6-phosphogluconate dehydrogenase: gnd.
4. D-Ribulose 5-phosphate <=> D-Xylulose 5-phosphate (R01529, EC 5.1.3.1). Catalysed by ribulose-phosphate 3-epimerase: rpe (CPS_0479).
5. From the product of step 3: D-Ribulose 5-phosphate <=> D-Ribose 5-phosphate. D-Ribose 5-phosphate <=> D-Ribulose 5-phosphate (R01056, EC 5.3.1.6). Catalysed by ribose 5-phosphate isomerase A: rpiA (CPS_1545).
6. D-Ribose 5-phosphate + D-Xylulose 5-phosphate <=> Sedoheptulose 7-phosphate + D-Glyceraldehyde 3-phosphate. Sedoheptulose 7-phosphate + D-Glyceraldehyde 3-phosphate <=> D-Ribose 5-phosphate + D-Xylulose 5-phosphate (R01641, EC 2.2.1.1). Catalysed by transketolase: tkt (CPS_3872).
7. Sedoheptulose 7-phosphate + D-Glyceraldehyde 3-phosphate <=> D-Erythrose 4-phosphate + D-Fructose 6-phosphate (R08575, EC 2.2.1.2). Catalysed by transaldolase: tal (CPS_4104).
8. D-Erythrose 4-phosphate + D-Xylulose 5-phosphate <=> D-Fructose 6-phosphate + D-Glyceraldehyde 3-phosphate. D-Fructose 6-phosphate + D-Glyceraldehyde 3-phosphate <=> D-Erythrose 4-phosphate + D-Xylulose 5-phosphate (R01067, EC 2.2.1.1). Catalysed by transketolase: tkt.
9. D-Fructose 6-phosphate <=> alpha-D-Glucose 6-phosphate. alpha-D-Glucose 6-phosphate <=> D-Fructose 6-phosphate (R13199, EC 5.3.1.9). Catalysed by glucose-6-phosphate isomerase: pgi1 (CPS_1020), pgi2 (CPS_2108).
10. alpha-D-Glucose 6-phosphate <=> beta-D-Glucose 6-phosphate (R02739, EC 5.1.3.15, 5.3.1.9). Catalysed by glucose-6-phosphate 1-epimerase: CPS_3627; glucose-6-phosphate isomerase: pgi1, pgi2.

## Reaction sequence 2
1. Oxaloacetate + Propanoyl-CoA <=> 2-Methylcitrate. 2-Methylcitrate + CoA <=> Propanoyl-CoA + Oxaloacetate + H2O (R00931, EC 2.3.3.5). Catalysed by 2-methylcitrate synthase: CPS_2821.
2. 2-Methylcitrate <=> 2-Methyl-trans-aconitate. 2-Methylcitrate <=> 2-Methyl-trans-aconitate + H2O (R11263, EC 4.2.1.117). Catalysed by 2-methylcitrate dehydratase (2-methyl-trans-aconitate forming): CPS_2820.
3. 2-Methyl-trans-aconitate <=> (Z)-But-2-ene-1,2,3-tricarboxylate (R11264, EC 5.3.3.-). Catalysed by 2-methylaconitate isomerase: prpF (CPS_2819).
4. (Z)-But-2-ene-1,2,3-tricarboxylate <=> (2S,3R)-3-Hydroxybutane-1,2,3-tricarboxylate. (2S,3R)-3-Hydroxybutane-1,2,3-tricarboxylate <=> (Z)-But-2-ene-1,2,3-tricarboxylate + H2O (R04425, EC 4.2.1.99). Catalysed by aconitate hydratase 2 / 2-methylisocitrate dehydratase: acnB (CPS_4800), CPS_4802.
5. (2S,3R)-3-Hydroxybutane-1,2,3-tricarboxylate <=> Succinate. (2S,3R)-3-Hydroxybutane-1,2,3-tricarboxylate <=> Pyruvate + Succinate (R00409, EC 4.1.3.30). Catalysed by isocitrate/methylisocitrate lyase: icl (CPS_1232); methylisocitrate lyase: CPS_2822.
6. Succinate <=> Fumarate. Quinone + Succinate <=> Hydroquinone + Fumarate (R02164, EC 1.3.5.1). Catalysed by succinate dehydrogenase flavoprotein subunit: sdhA (CPS_2217); succinate dehydrogenase iron-sulfur subunit: sdhB (CPS_2218); succinate dehydrogenase cytochrome b subunit: sdhC (CPS_2215); succinate dehydrogenase membrane anchor subunit: sdhD (CPS_2216).
7. Fumarate <=> (S)-Malate. (S)-Malate <=> Fumarate + H2O (R01082, EC 4.2.1.2). Catalysed by fumarate hydratase, class I: CPS_3613.
8. (S)-Malate <=> Oxaloacetate. (S)-Malate + NAD+ <=> Oxaloacetate + NADH + H+ (R00342, EC 1.1.1.37). Catalysed by malate dehydrogenase: mdh (CPS_4514).

## Reaction sequence 3
1. Nitrate <=> Nitrite. Nitrite + Acceptor + H2O <=> Nitrate + Reduced acceptor (R00798, EC 1.7.99.-). Catalysed by assimilatory nitrate reductase catalytic subunit: nasA (CPS_4945); nitrate reductase (cytochrome): napA (CPS_1057); nitrate reductase (cytochrome), electron transfer subunit: napB (CPS_1056).
- Alternative to step 1: Nitrate => Nitrite. 2 Ferrocytochrome + Nitrate <=> 2 Ferricytochrome + Nitrite + H2O (R03071, EC 1.9.6.1). Catalysed by nitrate reductase (cytochrome): napA.
2. Nitrite <=> Nitric oxide. Nitric oxide + H2O + Ferricytochrome c <=> Nitrite + Ferrocytochrome c + H+ (R00783, EC 1.7.2.1). Catalysed by nitrite reductase (NO-forming) / hydroxylamine reductase: nirS (CPS_4220). Alternatively: Nitric oxide + H2O + Oxidized azurin <=> Nitrite + Reduced azurin + H+ (R00785, EC 1.7.2.1). Catalysed by nitrite reductase (NO-forming) / hydroxylamine reductase: nirS.
3. Nitric oxide <=> Nitrous oxide. 2 Nitric oxide + 2 Ferrocytochrome c + 2 H+ <=> Nitrous oxide + 2 Ferricytochrome c + H2O (R00294, EC 1.7.2.5). Catalysed by nitric oxide reductase subunit C: norC (CPS_0600); nitric oxide reductase subunit B: norB (CPS_0601).
4. Nitrous oxide <=> Nitrogen. Nitrogen + 2 Ferricytochrome c + H2O <=> Nitrous oxide + 2 Ferrocytochrome c + 2 H+ (R02804, EC 1.7.2.4). Catalysed by nitrous-oxide reductase: nosZ (CPS_4732).

## Reaction sequence 4
1. beta-D-Glucose 6-phosphate <=> D-Glucono-1,5-lactone 6-phosphate. Reaction R02736 (zwf), as in step 1 of reaction sequence 1.
2. D-Glucono-1,5-lactone 6-phosphate <=> 6-Phospho-D-gluconate. Reaction R02035 (pgl), as in step 2 of reaction sequence 1.
3. 6-Phospho-D-gluconate <=> 2-Dehydro-3-deoxy-6-phospho-D-gluconate. 6-Phospho-D-gluconate <=> 2-Dehydro-3-deoxy-6-phospho-D-gluconate + H2O (R02036, EC 4.2.1.12). Catalysed by phosphogluconate dehydratase: edd (CPS_2283).
4. 2-Dehydro-3-deoxy-6-phospho-D-gluconate <=> D-Glyceraldehyde 3-phosphate + Pyruvate (R05605, EC 4.1.2.14). Catalysed by 2-dehydro-3-deoxyphosphogluconate aldolase / (4S)-4-hydroxy-2-oxoglutarate aldolase: eda (CPS_2284).

## Reaction sequence 5
1. Sulfate <=> Adenylyl sulfate. ATP + Sulfate <=> Diphosphate + Adenylyl sulfate (R00529, EC 2.7.7.4). Catalysed by sulfate adenylyltransferase subunit 1: cysN (CPS_2143); sulfate adenylyltransferase subunit 2: cysD (CPS_2142).
2. Adenylyl sulfate <=> 3'-Phosphoadenylyl sulfate. ATP + Adenylyl sulfate <=> ADP + 3'-Phosphoadenylyl sulfate (R00509, EC 2.7.1.25). Catalysed by adenylylsulfate kinase: cysC (CPS_2145).
3. 3'-Phosphoadenylyl sulfate <=> Sulfite. Thioredoxin + 3'-Phosphoadenylyl sulfate <=> Thioredoxin disulfide + Sulfite + Adenosine 3',5'-bisphosphate (R02021, EC 1.8.4.8). Catalysed by phosphoadenosine phosphosulfate reductase: cysH (CPS_4761).
4. Sulfite <=> Hydrogen sulfide. Hydrogen sulfide + 3 NADP+ + 3 H2O <=> Sulfite + 3 NADPH + 3 H+ (R00858, EC 1.8.1.2). Catalysed by sulfite reductase (NADPH) flavoprotein alpha-component: cysJ (CPS_4759); sulfite reductase (NADPH) hemoprotein beta-component: cysI (CPS_4760).

## Reaction sequence 6
1. Acetyl-CoA <=> Acetyl phosphate. Acetyl-CoA + Orthophosphate <=> CoA + Acetyl phosphate (R00230, EC 2.3.1.8). Catalysed by phosphate acetyltransferase: pta (CPS_3177).
2. Acetyl phosphate <=> Acetate. ATP + Acetate <=> ADP + Acetyl phosphate (R00315, EC 2.7.2.1). Catalysed by acetate kinase: ackA (CPS_3176).

## Reaction sequence 7 (genes listed for only part of it)
1. CO2 + D-Ribulose 1,5-bisphosphate <=> 3-Phospho-D-glycerate. Reaction R00024. No gene is listed for this step.
2. 3-Phospho-D-glycerate <=> 3-Phospho-D-glyceroyl phosphate. ATP + 3-Phospho-D-glycerate <=> ADP + 3-Phospho-D-glyceroyl phosphate (R01512, EC 2.7.2.3). Catalysed by phosphoglycerate kinase: pgk (CPS_3874).
3. 3-Phospho-D-glyceroyl phosphate <=> D-Glyceraldehyde 3-phosphate. D-Glyceraldehyde 3-phosphate + Orthophosphate + NAD+ <=> 3-Phospho-D-glyceroyl phosphate + NADH + H+ (R01061, EC 1.2.1.12). Catalysed by glyceraldehyde 3-phosphate dehydrogenase (phosphorylating): gap1 (CPS_2340), gap2 (CPS_2344).
4. D-Glyceraldehyde 3-phosphate <=> Glycerone phosphate (R01015, EC 5.3.1.1). Catalysed by triosephosphate isomerase (TIM): tpiA (CPS_3448).
5. D-Glyceraldehyde 3-phosphate + Glycerone phosphate <=> D-Fructose 1,6-bisphosphate. D-Fructose 1,6-bisphosphate <=> Glycerone phosphate + D-Glyceraldehyde 3-phosphate (R01068, EC 4.1.2.13). Catalysed by fructose-bisphosphate aldolase, class II: fba (CPS_3876).
6. D-Fructose 1,6-bisphosphate <=> D-Fructose 6-phosphate. D-Fructose 1,6-bisphosphate + H2O <=> D-Fructose 6-phosphate + Orthophosphate (R00762, EC 3.1.3.11). Catalysed by fructose-1,6-bisphosphatase I: fbp (CPS_4614).
7. D-Fructose 6-phosphate + D-Glyceraldehyde 3-phosphate <=> D-Erythrose 4-phosphate + D-Xylulose 5-phosphate. Reaction R01067 (tkt), as in step 8 of reaction sequence 1.
8. D-Erythrose 4-phosphate + Glycerone phosphate <=> Sedoheptulose 1,7-bisphosphate. Sedoheptulose 1,7-bisphosphate <=> Glycerone phosphate + D-Erythrose 4-phosphate (R01829, EC 4.1.2.13). Catalysed by fructose-bisphosphate aldolase, class II: fba.
9. From the product of step 7: D-Erythrose 4-phosphate + D-Fructose 6-phosphate <=> Sedoheptulose 7-phosphate + D-Glyceraldehyde 3-phosphate. Reaction R08575 (tal), as in step 7 of reaction sequence 1.
10. From the product of step 8: Sedoheptulose 1,7-bisphosphate <=> Sedoheptulose 7-phosphate. Reaction R01845. No gene is listed for this step.
11. Sedoheptulose 7-phosphate + D-Glyceraldehyde 3-phosphate <=> D-Ribose 5-phosphate + D-Xylulose 5-phosphate. Reaction R01641 (tkt), as in step 6 of reaction sequence 1.
12. D-Ribose 5-phosphate <=> D-Ribulose 5-phosphate. Reaction R01056 (rpiA), as in step 5 of reaction sequence 1.
13. From the product of step 11: D-Xylulose 5-phosphate <=> D-Ribulose 5-phosphate. Reaction R01529 (rpe), as in step 4 of reaction sequence 1.
14. D-Ribulose 5-phosphate <=> D-Ribulose 1,5-bisphosphate. ATP + D-Ribulose 5-phosphate <=> ADP + D-Ribulose 1,5-bisphosphate (R01523, EC 2.7.1.19). Catalysed by phosphoribulokinase: prkB (CPS_0628).

## Reaction sequence 8 (genes listed for only part of it)
1. Acetyl-CoA <=> Pyruvate. Reaction R01196 or R10866. No gene is listed for this step.
2. Pyruvate <=> Phosphoenolpyruvate. ATP + Pyruvate + H2O <=> AMP + Phosphoenolpyruvate + Orthophosphate (R00199, EC 2.7.9.2). Catalysed by pyruvate, water dikinase: ppsA (CPS_3011).
3. Phosphoenolpyruvate <=> Oxaloacetate. Reaction R00345. No gene is listed for this step.
4. Oxaloacetate <=> (S)-Malate. Reaction R00342 (mdh), as in step 8 of reaction sequence 2.
5. (S)-Malate <=> Fumarate. Reaction R01082 (CPS_3613), as in step 7 of reaction sequence 2.
6. Fumarate <=> Succinate. Reaction R02164 (sdhA, sdhB, sdhC, sdhD), as in step 6 of reaction sequence 2.
7. Succinate <=> Succinyl-CoA. ATP + Succinate + CoA <=> ADP + Orthophosphate + Succinyl-CoA (R00405, EC 6.2.1.5). Catalysed by succinyl-CoA synthetase alpha subunit: sucD (CPS_2222); succinyl-CoA synthetase beta subunit: sucC (CPS_2221).
8. Succinyl-CoA <=> 2-Oxoglutarate. Reaction R01197. No gene is listed for this step.
9. 2-Oxoglutarate <=> Isocitrate. Isocitrate + NADP+ <=> 2-Oxoglutarate + CO2 + NADPH + H+ (R00267, EC 1.1.1.42). Catalysed by isocitrate dehydrogenase: CPS_1354, icd (CPS_2896), CPS_2897.
10. Isocitrate <=> cis-Aconitate. Isocitrate <=> cis-Aconitate + H2O (R01900, EC 4.2.1.3). Catalysed by aconitate hydratase 2 / 2-methylisocitrate dehydratase: acnB, CPS_4802.
11. cis-Aconitate <=> Citrate. Citrate <=> cis-Aconitate + H2O (R01325, EC 4.2.1.3). Catalysed by aconitate hydratase 2 / 2-methylisocitrate dehydratase: acnB, CPS_4802.
12. Citrate <=> (3S)-Citryl-CoA. Reaction R01322. No gene is listed for this step.
13. (3S)-Citryl-CoA <=> Oxaloacetate + Acetyl-CoA. Reaction R00354. No gene is listed for this step.

## Reaction sequence 9 (genes listed for only part of it)
1. L-Lysine <=> 5-Aminopentanamide. Reaction R00449. No gene is listed for this step.
2. 5-Aminopentanamide <=> 5-Aminopentanoate. Reaction R02273. No gene is listed for this step.
3. 5-Aminopentanoate <=> 5-Oxopentanoate. 5-Aminopentanoate + 2-Oxoglutarate <=> 5-Oxopentanoate + L-Glutamate (R02274, EC 2.6.1.48). Catalysed by 4-aminobutyrate aminotransferase / (S)-3-amino-2-methylpropionate transaminase / 5-aminovalerate transaminase: gabT (CPS_4664).
4. 5-Oxopentanoate <=> Glutarate. 5-Oxopentanoate + NAD+ + H2O <=> Glutarate + NADH + H+ (R02401, EC 1.2.1.20). Catalysed by succinate-semialdehyde dehydrogenase / glutarate-semialdehyde dehydrogenase: gabD1 (CPS_2023), gabD2 (CPS_4665).
5. Glutarate + 2-Oxoglutarate <=> (S)-2-Hydroxyglutarate + Succinate. Glutarate + 2-Oxoglutarate + Oxygen <=> (S)-2-Hydroxyglutarate + Succinate + CO2 (R12216, EC 1.14.11.64). Catalysed by glutarate dioxygenase: CPS_4661.
6. (S)-2-Hydroxyglutarate <=> 2-Oxoglutarate. (S)-2-Hydroxyglutarate + Quinone <=> 2-Oxoglutarate + Hydroquinone (R12217, EC 1.1.5.13). Catalysed by (S)-2-hydroxyglutarate dehydrogenase: CPS_4660.
7. From the product of step 4: Glutarate <=> Glutaryl-CoA. Reaction R13035. No gene is listed for this step.
8. Glutaryl-CoA <=> Crotonoyl-CoA. Glutaryl-CoA + Electron-transferring flavoprotein <=> Crotonoyl-CoA + Reduced electron-transferring flavoprotein + CO2 (R02488, EC 1.3.8.6). Catalysed by glutaryl-CoA dehydrogenase: gcdH (CPS_4667).
9. Crotonoyl-CoA <=> (S)-3-Hydroxybutanoyl-CoA. (S)-3-Hydroxybutanoyl-CoA <=> Crotonoyl-CoA + H2O (R03026, EC 4.2.1.17). Catalysed by 3-hydroxyacyl-CoA dehydrogenase / enoyl-CoA hydratase / 3-hydroxybutyryl-CoA epimerase: fadJ (CPS_3156); 3-hydroxyacyl-CoA dehydrogenase / enoyl-CoA hydratase / 3-hydroxybutyryl-CoA epimerase / enoyl-CoA isomerase: fadB (CPS_0393).
10. (S)-3-Hydroxybutanoyl-CoA <=> Acetoacetyl-CoA. (S)-3-Hydroxybutanoyl-CoA + NAD+ <=> Acetoacetyl-CoA + NADH + H+ (R01975, EC 1.1.1.35). Catalysed by 3-hydroxyacyl-CoA dehydrogenase / enoyl-CoA hydratase / 3-hydroxybutyryl-CoA epimerase: fadJ; 3-hydroxyacyl-CoA dehydrogenase / enoyl-CoA hydratase / 3-hydroxybutyryl-CoA epimerase / enoyl-CoA isomerase: fadB.
11. Acetoacetyl-CoA <=> Acetyl-CoA. 2 Acetyl-CoA <=> CoA + Acetoacetyl-CoA (R00238, EC 2.3.1.16, 2.3.1.9). Catalysed by acetyl-CoA C-acetyltransferase: CPS_1605, CPS_2626; acetyl-CoA acyltransferase: fadA (CPS_0392), fadI (CPS_3157).

## Reaction sequence 10
1. 5-Amino-6-(1-D-ribitylamino)uracil <=> 5-Amino-5-(4-hydroxybenzyl)-6-(D-ribitylimino)-5,6-dihydrouracil. 5-Amino-6-(1-D-ribitylamino)uracil + L-Tyrosine + S-Adenosyl-L-methionine <=> 5-Amino-5-(4-hydroxybenzyl)-6-(D-ribitylimino)-5,6-dihydrouracil + Iminoglycine + L-Methionine + 5'-Deoxyadenosine (R12161, EC 2.5.1.147). Catalysed by FO synthase: CPS_4048, CPS_4049.
2. 5-Amino-5-(4-hydroxybenzyl)-6-(D-ribitylimino)-5,6-dihydrouracil <=> 7,8-Didemethyl-8-hydroxy-5-deazariboflavin. 5-Amino-5-(4-hydroxybenzyl)-6-(D-ribitylimino)-5,6-dihydrouracil + S-Adenosyl-L-methionine <=> 7,8-Didemethyl-8-hydroxy-5-deazariboflavin + Ammonia + L-Methionine + 5'-Deoxyadenosine (R12162, EC 4.3.1.32). Catalysed by FO synthase: CPS_4048, CPS_4049.
3. New starting compound: (2S)-2-Phospholactate <=> (2S)-Lactyl-2-diphospho-5'-guanosine. (2S)-2-Phospholactate + GTP <=> (2S)-Lactyl-2-diphospho-5'-guanosine + Diphosphate (R09397, EC 2.7.7.68). Catalysed by 2-phospho-L-lactate/phosphoenolpyruvate guanylyltransferase: CPS_4046.
4. (2S)-Lactyl-2-diphospho-5'-guanosine + 7,8-Didemethyl-8-hydroxy-5-deazariboflavin <=> Coenzyme F420-0. 7,8-Didemethyl-8-hydroxy-5-deazariboflavin + (2S)-Lactyl-2-diphospho-5'-guanosine <=> Coenzyme F420-0 + GMP (R09398, EC 2.7.8.28). Catalysed by LPPG:FO 2-phospho-L-lactate transferase: cofD (CPS_4047).
5. Coenzyme F420-0 <=> Coenzyme F420-1. Coenzyme F420-0 + GTP + L-Glutamate <=> Coenzyme F420-1 + GDP + Orthophosphate (R09399, EC 6.3.2.31). Catalysed by coenzyme F420-0:L-glutamate ligase / coenzyme F420-1:gamma-L-glutamate ligase: CPS_4045.
6. Coenzyme F420-1 <=> Coenzyme F420. Coenzyme F420-1 + GTP + L-Glutamate <=> Coenzyme F420 + GDP + Orthophosphate (R09400, EC 6.3.2.34). Catalysed by coenzyme F420-0:L-glutamate ligase / coenzyme F420-1:gamma-L-glutamate ligase: CPS_4045.

## Reaction sequence 11 (genes listed for only part of it)
1. Glycine <=> L-Serine. 5,10-Methylenetetrahydrofolate + Glycine + H2O <=> Tetrahydrofolate + L-Serine (R00945, EC 2.1.2.1). Catalysed by glycine hydroxymethyltransferase: glyA1 (CPS_0728), glyA2 (CPS_2477), glyA3 (CPS_3844), glyA4 (CPS_4031).
2. L-Serine <=> Hydroxypyruvate. L-Serine + Glyoxylate <=> Hydroxypyruvate + Glycine (R00588, EC 2.6.1.45). Catalysed by alanine-glyoxylate transaminase / serine-glyoxylate transaminase / serine-pyruvate transaminase: CPS_2190, CPS_4878.
3. Hydroxypyruvate <=> D-Glycerate. D-Glycerate + NAD+ <=> Hydroxypyruvate + NADH + H+ (R01388, EC 1.1.1.26, 1.1.1.29). Catalysed by glyoxylate reductase: CPS_2082; glycerate dehydrogenase: CPS_4284.
4. D-Glycerate <=> 2-Phospho-D-glycerate. Reaction R08572. No gene is listed for this step.
5. 2-Phospho-D-glycerate <=> Phosphoenolpyruvate. 2-Phospho-D-glycerate <=> Phosphoenolpyruvate + H2O (R00658, EC 4.2.1.11). Catalysed by enolase 1/2/3: eno (CPS_4106).
6. Phosphoenolpyruvate <=> Oxaloacetate. Reaction R00345. No gene is listed for this step.
7. Oxaloacetate <=> (S)-Malate. Reaction R00342 (mdh), as in step 8 of reaction sequence 2.
8. (S)-Malate <=> L-Malyl-CoA. Reaction R01256. No gene is listed for this step.
9. L-Malyl-CoA <=> Glyoxylate. Reaction R00473. No gene is listed for this step.
10. Glyoxylate <=> Glycine. Reaction R00588 (CPS_2190, CPS_4878), as in step 2 of reaction sequence 11.

## Reaction sequence 12 (genes listed for only part of it)
1. S,S-Dimethyl-beta-propiothetin <=> Dimethyl sulfide + Acrylic acid. Reaction R02574. No gene is listed for this step.
2. Acrylic acid <=> Propenoyl-CoA (R13454). Catalysed by CoA transferase: CPS_1429.
3. Propenoyl-CoA <=> 3-Hydroxypropanoate (R13455). Catalysed by CoA hydratase: CPS_1430.
4. 3-Hydroxypropanoate <=> 3-Oxopropanoate (R13457). Catalysed by 3-hydroxypropionate dehydrogenase: CPS_1431.
5. 3-Oxopropanoate <=> Acetyl-CoA. 3-Oxopropanoate + CoA + NAD+ <=> Acetyl-CoA + CO2 + NADH + H+ (R00705, EC 1.2.1.18, 1.2.1.27). Catalysed by malonate-semialdehyde dehydrogenase (acetylating) / methylmalonate-semialdehyde dehydrogenase: mmsA1 (CPS_0098), mmsA2 (CPS_1432), mmsA3 (CPS_3423), mmsA4 (CPS_4060). Alternatively: 3-Oxopropanoate + CoA + NADP+ <=> Acetyl-CoA + CO2 + NADPH + H+ (R00706, EC 1.2.1.18). Catalysed by malonate-semialdehyde dehydrogenase (acetylating) / methylmalonate-semialdehyde dehydrogenase: mmsA1, mmsA2, mmsA3, mmsA4.

## Reaction sequence 13 (genes listed for only part of it)
1. S,S-Dimethyl-beta-propiothetin <=> 3-(Methylthio)propanoate. Reaction R10333. No gene is listed for this step.
2. 3-(Methylthio)propanoate <=> 3-(Methylthio)propanoyl-CoA. ATP + 3-(Methylthio)propanoate + CoA <=> AMP + Diphosphate + 3-(Methylthio)propanoyl-CoA (R10820, EC 6.2.1.44). Catalysed by 3-(methylthio)propionyl---CoA ligase: CPS_4259.
3. 3-(Methylthio)propanoyl-CoA <=> 3-(Methylthio)acryloyl-CoA. 3-(Methylthio)propanoyl-CoA + Acceptor <=> 3-(Methylthio)acryloyl-CoA + Reduced acceptor (R11130, EC 1.3.99.41). Catalysed by 3-(methylsulfanyl)propanoyl-CoA dehydrogenase: CPS_1177, CPS_2263, CPS_4476.
4. 3-(Methylthio)acryloyl-CoA <=> Methanethiol + Acetaldehyde. Reaction R10936. No gene is listed for this step.

## Further reactions
- Acetyl-CoA <=> Malonyl-CoA. ATP + Acetyl-CoA + HCO3- <=> ADP + Orthophosphate + Malonyl-CoA (R00742, EC 6.4.1.2). Catalysed by acetyl-CoA carboxylase, biotin carboxylase subunit: accC (CPS_0946); acetyl-CoA carboxylase carboxyl transferase subunit alpha: accA (CPS_1571); acetyl-CoA carboxylase carboxyl transferase subunit beta: accD (CPS_3802); acetyl-CoA carboxylase biotin carboxyl carrier protein: accB (CPS_0947).
- 3-Hydroxypropionyl-CoA <=> Propenoyl-CoA. 3-Hydroxypropionyl-CoA <=> Propenoyl-CoA + H2O (R03045, EC 4.2.1.17). Catalysed by 3-hydroxyacyl-CoA dehydrogenase / enoyl-CoA hydratase / 3-hydroxybutyryl-CoA epimerase: fadJ; 3-hydroxyacyl-CoA dehydrogenase / enoyl-CoA hydratase / 3-hydroxybutyryl-CoA epimerase / enoyl-CoA isomerase: fadB.
- Propenoyl-CoA <=> Propanoyl-CoA. Propanoyl-CoA + NADP+ <=> Propenoyl-CoA + NADPH + H+ (R00919, EC 1.3.1.-). Catalysed by acrylyl-CoA reductase (NADPH): CPS_4748.
- 2-Hydroxymuconate <=> gamma-Oxalocrotonate (R03966, EC 5.3.2.6). Catalysed by 4-oxalocrotonate tautomerase: dmpI (CPS_2671).
- 2-Hydroxy-5-methyl-cis,cis-muconate <=> 2-Oxo-5-methyl-cis-muconate (R05389, EC 5.3.2.6). Catalysed by 4-oxalocrotonate tautomerase: dmpI.
- Acetoacetyl-CoA <=> (R)-3-Hydroxybutanoyl-CoA. (R)-3-Hydroxybutanoyl-CoA + NADP+ <=> Acetoacetyl-CoA + NADPH + H+ (R01977, EC 1.1.1.36). Catalysed by acetoacetyl-CoA reductase: phbB1 (CPS_2625), phbB2 (CPS_4092).
- (R)-3-Hydroxybutanoyl-CoA <=> Crotonoyl-CoA. (R)-3-Hydroxybutanoyl-CoA <=> Crotonoyl-CoA + H2O (R03027, EC 4.2.1.55). Catalysed by 3-hydroxybutyryl-CoA dehydratase: CPS_3371.
- Oxaloacetate + Acetyl-CoA <=> Citrate. Citrate + CoA <=> Acetyl-CoA + H2O + Oxaloacetate (R00351, EC 2.3.3.1, 2.3.3.5). Catalysed by citrate synthase: gltA (CPS_2214); 2-methylcitrate synthase: CPS_2821.
- Isocitrate <=> Oxalosuccinate. Isocitrate + NADP+ <=> Oxalosuccinate + NADPH + H+ (R01899, EC 1.1.1.42). Catalysed by isocitrate dehydrogenase: CPS_1354, icd, CPS_2897.
- Oxalosuccinate <=> 2-Oxoglutarate. Oxalosuccinate <=> 2-Oxoglutarate + CO2 (R00268, EC 1.1.1.42). Catalysed by isocitrate dehydrogenase: CPS_1354, icd, CPS_2897.
- 2-Oxoglutarate <=> L-Glutamate. L-Glutamate + NADP+ + H2O <=> 2-Oxoglutarate + Ammonia + NADPH + H+ (R00248, EC 1.4.1.13). Catalysed by glutamate synthase (NADPH) large chain: CPS_0761, gltB (CPS_4501); glutamate synthase (NADPH) small chain: CPS_0762, gltD (CPS_4502).
- (R)-2-Hydroxyglutarate <=> 2-Oxoglutarate (R13036, EC 1.1.-.-). Catalysed by (R)-2-hydroxyglutarate dehydrogenase: CPS_2998.
- 5-Carboxy-2-pentenoyl-CoA <=> (3S)-3-Hydroxyadipyl-CoA. 5-Carboxy-2-pentenoyl-CoA + H2O <=> (3S)-3-Hydroxyadipyl-CoA (R06942, EC 4.2.1.17). Catalysed by 3-hydroxyacyl-CoA dehydrogenase / enoyl-CoA hydratase / 3-hydroxybutyryl-CoA epimerase: fadJ; 3-hydroxyacyl-CoA dehydrogenase / enoyl-CoA hydratase / 3-hydroxybutyryl-CoA epimerase / enoyl-CoA isomerase: fadB.
- (3S)-3-Hydroxyadipyl-CoA <=> 3-Oxoadipyl-CoA. (3S)-3-Hydroxyadipyl-CoA + NAD+ <=> 3-Oxoadipyl-CoA + NADH + H+ (R06941, EC 1.1.1.35). Catalysed by 3-hydroxyacyl-CoA dehydrogenase / enoyl-CoA hydratase / 3-hydroxybutyryl-CoA epimerase: fadJ; 3-hydroxyacyl-CoA dehydrogenase / enoyl-CoA hydratase / 3-hydroxybutyryl-CoA epimerase / enoyl-CoA isomerase: fadB.
- 3-Oxoadipyl-CoA <=> Succinyl-CoA. Succinyl-CoA + Acetyl-CoA <=> CoA + 3-Oxoadipyl-CoA (R00829, EC 2.3.1.16, 2.3.1.174). Catalysed by acetyl-CoA acyltransferase: fadA, fadI; 3-oxoadipyl-CoA thiolase: pcaF (CPS_3594).
- Acetate <=> Acetyl-CoA. ATP + Acetate + CoA <=> AMP + Diphosphate + Acetyl-CoA (R00235, EC 6.2.1.1). Catalysed by acetyl-CoA synthetase: acs (CPS_3955).
- 10-Formyltetrahydrofolate <=> 5,10-Methenyltetrahydrofolate. 5,10-Methenyltetrahydrofolate + H2O <=> 10-Formyltetrahydrofolate + H+ (R01655, EC 3.5.4.9). Catalysed by methylenetetrahydrofolate dehydrogenase (NADP+) / methenyltetrahydrofolate cyclohydrolase: folD1 (CPS_3133), folD2 (CPS_3791).
- 5,10-Methenyltetrahydrofolate <=> 5,10-Methylenetetrahydrofolate. 5,10-Methylenetetrahydrofolate + NADP+ <=> 5,10-Methenyltetrahydrofolate + NADPH (R01220, EC 1.5.1.5). Catalysed by methylenetetrahydrofolate dehydrogenase (NADP+) / methenyltetrahydrofolate cyclohydrolase: folD1, folD2.
- Maleic acid <=> Fumarate (R01087, EC 5.2.1.1). Catalysed by maleate isomerase: CPS_4918.
- (2R)-3-Sulfolactate <=> 3-Sulfopyruvate. (2R)-3-Sulfolactate + NAD+ <=> 3-Sulfopyruvate + NADH + H+ (R07136, EC 1.1.1.37). Catalysed by malate dehydrogenase: mdh.
- L-Aspartate <=> 4-Phospho-L-aspartate. ATP + L-Aspartate <=> ADP + 4-Phospho-L-aspartate (R00480, EC 2.7.2.4). Catalysed by aspartate kinase: lysC (CPS_2004); bifunctional aspartokinase / homoserine dehydrogenase 1: thrA (CPS_4291); bifunctional aspartokinase / homoserine dehydrogenase 2: metL (CPS_0456).
- 4-Phospho-L-aspartate <=> L-Aspartate 4-semialdehyde. L-Aspartate 4-semialdehyde + Orthophosphate + NADP+ <=> 4-Phospho-L-aspartate + NADPH + H+ (R02291, EC 1.2.1.11). Catalysed by aspartate-semialdehyde dehydrogenase: asd (CPS_3805).
- 5-Carboxymethyl-2-hydroxymuconate <=> 5-Carboxy-2-oxohept-3-enedioate (R04379, EC 5.3.3.10). Catalysed by 5-carboxymethyl-2-hydroxymuconate isomerase: CPS_3921.
- D-Fructose 6-phosphate <=> D-Fructose 1,6-bisphosphate. ATP + D-Fructose 6-phosphate <=> ADP + D-Fructose 1,6-bisphosphate (R00756, EC 2.7.1.11). Catalysed by 6-phosphofructokinase 1: pfkA (CPS_0649).
- Oxaloacetate <=> Phosphoenolpyruvate. ATP + Oxaloacetate <=> ADP + Phosphoenolpyruvate + CO2 (R00341, EC 4.1.1.49). Catalysed by phosphoenolpyruvate carboxykinase (ATP): pckA (CPS_4595).
- (S)-Malate <=> Pyruvate + CO2. (S)-Malate + NADP+ <=> Pyruvate + CO2 + NADPH + H+ (R00216, EC 1.1.1.40). Catalysed by malate dehydrogenase (oxaloacetate-decarboxylating)(NADP+): CPS_0331, CPS_2051, CPS_4881.
- Nitrite <=> Ammonia. Ammonia + 3 NAD+ + 2 H2O <=> Nitrite + 3 NADH + 3 H+ (R00787, EC 1.7.1.15). Catalysed by nitrite reductase (NADH) large subunit: nirB (CPS_4947); nitrite reductase (NADH) small subunit: nirD (CPS_4946).
- Acetaldehyde <=> Acetate. Acetaldehyde + NAD+ + H2O <=> Acetate + NADH + H+ (R00710, EC 1.2.1.3). Catalysed by aldehyde dehydrogenase (NAD+): CPS_0387, CPS_4669.
- Acetaldehyde <=> Acetate. Acetaldehyde + NADP+ + H2O <=> Acetate + NADPH + H+ (R00711, EC 1.2.1.-). Catalysed by aldehyde dehydrogenase: CPS_1885.
- Glycolate <=> Glyoxylate. Glycolate + NAD+ <=> Glyoxylate + NADH + H+ (R00717, EC 1.1.1.26, 1.1.1.29). Catalysed by glyoxylate reductase: CPS_2082; glycerate dehydrogenase: CPS_4284.
- Fumarate + Acetoacetate <=> 4-Fumarylacetoacetate. Acetoacetate + Fumarate <=> 4-Fumarylacetoacetate + H2O (R01364, EC 3.7.1.2). Catalysed by fumarylacetoacetate (FAA) hydrolase: CPS_3763.
- (S)-Malate <=> Glyoxylate. (S)-Malate + CoA <=> Acetyl-CoA + H2O + Glyoxylate (R00472, EC 2.3.3.9). Catalysed by malate synthase: glcB (CPS_1228), CPS_4874.
- Pyruvate <=> Phosphoenolpyruvate. ATP + Pyruvate <=> ADP + Phosphoenolpyruvate (R00200, EC 2.7.1.40). Catalysed by pyruvate kinase: pyk (CPS_2279).
- Phosphoenolpyruvate <=> Enolpyruvoyl-2-diphospho-5'-guanosine. Phosphoenolpyruvate + GTP <=> Enolpyruvoyl-2-diphospho-5'-guanosine + Diphosphate (R12646, EC 2.7.7.105). Catalysed by 2-phospho-L-lactate/phosphoenolpyruvate guanylyltransferase: CPS_4046.
- Enolpyruvoyl-2-diphospho-5'-guanosine + 7,8-Didemethyl-8-hydroxy-5-deazariboflavin <=> Dehydro coenzyme F420-0. Enolpyruvoyl-2-diphospho-5'-guanosine + 7,8-Didemethyl-8-hydroxy-5-deazariboflavin <=> GMP + Dehydro coenzyme F420-0 (R12648, EC 2.7.8.28). Catalysed by LPPG:FO 2-phospho-L-lactate transferase: cofD.

The pathway described above: Microbial metabolism in diverse environments - Colwellia psychrerythraea
KEGG pathway cps01120
Class: Pathway map
